One subsystem of 83558.19 (emmamglass/PATHGENN), a genome-scale metabolic model of Chlamydia pneumoniae: 10 reactions and 5 genes.
The model file names no subsystems; reactions are grouped by the subsystem or pathway that their identifiers have in BiGG, VMH, KEGG or MetaCyc, so a group may be only a fragment of its pathway.
Identifiers like eat:EAT1b_2867 are KEGG genes, often of other species, which seem to stand in for this genome's matching genes.

- 10-Formyltetrahydrofolate + L-Methionyl-tRNA ⇌ N-Formylmethionyl-tRNA + H+ + Tetrahydrofolate in the cytosol. 10-Formyltetrahydrofolate:L-methionyl-tRNA N-formyltransferase (EC 2.1.2.9), encoded by eat:EAT1b_2867 or cpn:CPn0649.
- Folate + 2 NADPH + 2 H+ ⇌ 2 NADP + Tetrahydrofolate in the cytosol. 5,6,7,8-Tetrahydrofolate:Nadp+ Oxidoreductase (EC 1.5.1.3), encoded by cpn:CPn0759.
- NADP + Tetrahydrofolate ⇌ NADPH + H+ + Dihydrofolate in the cytosol. 5,6,7,8-tetrahydrofolate:NADP+ oxidoreductase (EC 1.5.1.3), encoded by cpn:CPn0759.
- NAD + Dihydrofolate ⇌ NADH + H+ + Folate in the cytosol. Dihydrofolate:NAD+ oxidoreductase (EC 1.5.1.3), encoded by cpn:CPn0759.
- 2 NAD + Tetrahydrofolate ⇌ 2 NADH + 2 H+ + Folate in the cytosol. 5,6,7,8-Tetrahydrofolate:NAD+ oxidoreductase (EC 1.5.1.3), encoded by cpn:CPn0759.
- NADP + Dihydrofolate ⇌ NADPH + H+ + Folate in the cytosol. Dihydrofolate:NADP+ oxidoreductase (EC 1.5.1.3), encoded by cpn:CPn0759.
- NADH + H+ + Dihydrofolate ⇌ NAD + Tetrahydrofolate in the cytosol. 5,6,7,8-Tetrahydrofolate:NAD+ oxidoreductase (EC 1.5.1.3), encoded by cpn:CPn0759.
- 5-Formyltetrahydrofolate + ATP → 5-10-Methenyltetrahydrofolate + ADP + Phosphate in the cytosol. 5-Formyltetrahydrofolate Cyclo-Ligase (EC 6.3.3.2), encoded by cpn:CPn0763.
- H+ + 10-Formyltetrahydrofolate ⇌ H2O + 5-10-Methenyltetrahydrofolate in the cytosol. Methenyltetrahydrofolate Cyclohydrolase (EC 3.5.4.9), encoded by cpn:CPn0335.
- NADPH + 5-10-Methenyltetrahydrofolate ⇌ NADP + 5-10-Methylenetetrahydrofolate in the cytosol. Methylenetetrahydrofolate Dehydrogenase (Nadp+) (EC 1.5.1.5), encoded by cpn:CPn0335.

Genes: eat:EAT1b_2867, cpn:CPn0649, cpn:CPn0763, cpn:CPn0759, cpn:CPn0335

Subsystem: One carbon pool by folate